adenosine deoxyribonucleotides de novo biosynthesis in Diaphorobacter nitroreducens
Subsystem of Diaphorobacter-nitroreducens (paromita98/RECONSTRUCTION-OF-GENOME-SCALE-METABOLIC-MODEL), a genome-scale metabolic model of Diaphorobacter nitroreducens. It holds 17 reactions and 2 genes.

1. ATP:2'-deoxy-5-hydroxymethylcytidine-5'-diphosphate phosphotransferase, EC 2.7.4.6
   ATP + 2'-Deoxy-5-hydroxymethylcytidine-5'-diphosphate <-> ADP + 2'-Deoxy-5-hydroxymethylcytidine-5'-triphosphate  (cytosol)
   Genes: NZ_CP016278_1_2048995_2048573

2. ATP:UDP phosphotransferase, EC 2.7.4.6
   ATP + UDP <-> ADP + UTP  (cytosol)
   Genes: NZ_CP016278_1_2048995_2048573

3. ATP:GDP phosphotransferase, EC 2.7.4.6
   ATP + GDP <-> ADP + GTP  (cytosol)
   Genes: NZ_CP016278_1_2048995_2048573

4. ATP:nucleoside-diphosphate phosphotransferase, EC 2.7.4.6
   ATP + NDP <-> ADP + NTP  (cytosol)
   Genes: NZ_CP016278_1_2048995_2048573

5. ATP:CDP phosphotransferase, EC 2.7.4.6
   ATP + CDP <-> ADP + CTP  (cytosol)
   Genes: NZ_CP016278_1_2048995_2048573

6. ATP:IDP phosphotransferase, EC 2.7.4.6
   ATP + IDP <-> ADP + ITP  (cytosol)
   Genes: NZ_CP016278_1_2048995_2048573

7. ATP:dTDP phosphotransferase, EC 2.7.4.6
   ATP + dTDP <-> ADP + TTP  (cytosol)
   Genes: NZ_CP016278_1_2048995_2048573

8. ATP:dIDP phosphotransferase, EC 2.7.4.6
   ATP + dIDP <-> ADP + dITP  (cytosol)
   Genes: NZ_CP016278_1_2048995_2048573

9. ATP:dADP phosphotransferase, EC 2.7.4.6
   ATP + dADP <-> ADP + dATP  (cytosol)
   Genes: NZ_CP016278_1_2048995_2048573

10. ATP:dGDP phosphotransferase, EC 2.7.4.6
   ATP + dGDP <-> ADP + dGTP  (cytosol)
   Genes: NZ_CP016278_1_2048995_2048573

11. ATP:dCDP phosphotransferase, EC 2.7.4.6
   ATP + dCDP <-> ADP + dCTP  (cytosol)
   Genes: NZ_CP016278_1_2048995_2048573

12. ATP:dUDP phosphotransferase, EC 2.7.4.6
   ATP + dUDP <-> ADP + dUTP  (cytosol)
   Genes: NZ_CP016278_1_2048995_2048573

13. 2'-Deoxyadenosine 5'-diphosphate:oxidized-thioredoxin 2'-oxidoreductase, EC 1.17.4.1
   ADP + trdrd -> H2O + dADP + trdox  (cytosol)
   Genes: NZ_CP016278_1_3868871_3866058

14. 2'-Deoxyribonucleoside diphosphate:oxidized-thioredoxin 2'-oxidoreductase, EC 1.17.4.1
   H2O + trdox + 2'-Deoxyribonucleoside diphosphate <-> trdrd + Ribonucleoside diphosphate  (cytosol)
   Genes: NZ_CP016278_1_3868871_3866058

15. 2'-Deoxyguanosine 5'-diphosphate:oxidized-thioredoxin 2'-oxidoreductase, EC 1.17.4.1
   GDP + trdrd -> H2O + dGDP + trdox  (cytosol)
   Genes: NZ_CP016278_1_3868871_3866058

16. 2'-Deoxyuridine 5'-diphosphate:oxidized-thioredoxin 2'-oxidoreductase, EC 1.17.4.1
   UDP + trdrd -> H2O + dUDP + trdox  (cytosol)
   Genes: NZ_CP016278_1_3868871_3866058

17. 2'-Deoxycytidine diphosphate:oxidized-thioredoxin 2'-oxidoreductase, EC 1.17.4.1
   CDP + trdrd -> H2O + dCDP + trdox  (cytosol)
   Genes: NZ_CP016278_1_3868871_3866058